548476.3 (emmamglass/ProbioticsAndWomensHealth): Reactions with no subsystem
Organism: Corynebacterium aurimucosum ATCC 700975
99 reactions and 86 genes.
The model names genes by KEGG entries, such as bbt:BBta_6984. These are probably homologs, not this organism's own genes.

reaction | equation | compartment | EC | gene rule | PMID
ATP:adenylylsulfate 3'-phosphotransferase | Adenylylselenate + ATP ⇌ 3'-Phosphoadenylylselenate + ADP + H+ | cytosol | 2.7.1.25 | bbt:BBta_6984 or brk:CWS35_01960 or boi:BLM15_06860 or alus:STSP2_01044 or bob:GN304_01215 or rpc:RPC_4017 or xau:Xaut_1400 | -
Dihydrolipoamide Dehydrogenase | Dihydrolipoamide + NAD ⇌ Lipoamide + NADH + H+ | cytosol | 1.8.1.4 | car:cauri_0254 or asan:AWM72_02105 or cthm:CFE_2278 | -
PYRUVATEDECARB-RXN | Pyruvate + H+ + Lipoamide → S-Acetyldihydrolipoamide + CO2 | cytosol | 1.2.4.1 | car:cauri_1750 | -
Monocarboxylic acid amide amidohydrolase | Monocarboxylic acid amide + H2O ⇌ Carboxylic acid + NH3 | cytosol | 3.5.1.4 | mvq:MYVA_1393 or car:cauri_2398 or lagg:B0E33_10030 | -
O3-Acetyl-L-serine acetate-lyase (adding hydrogen sulfide) | H2S2O3 + O-Acetyl-L-serine + trdrd ⇌ Sulfite + L-Cysteine + trdox + Acetate + H+ | cytosol | 2.5.1.47, 2.5.1.49 | sesp:BN6_39490 or car:cauri_2144 or car:cauri_0513 | -
Hydrogen Sulfide Nadp Oxidoreductase | 3 H2O + NADP + H2S ⇌ NADPH + 5 H+ + Sulfite | cytosol | - | bca:BCE_4901 | -
O-Succinylhomoserine (Thiol)-Lyase | L-Cysteine + O-Succinyl-L-homoserine → Cystathionine + Succinate + H+ | cytosol | 2.5.1.48 | car:cauri_2045 | -
protoporphyrinogen oxidase (anaerobic) | 3 Fumarate + ProtoporphyrinogenIX ⇌ 3 Succinate + Protoporphyrin | cytosol | 1.3.3.4 | - | -
Protein biosynthesis | 0.5 L-Alanine + 0.25 L-Arginine + 0.5 L-Asparagine + 0.5 L-Aspartate + 0.05 L-Cysteine + 0.25 L-Glutamine + 0.5 L-Glutamate + 0.5 Glycine + 0.05 L-Histidine + 0.5 L-Isoleucine + 0.5 L-Leucine + 0.5 L-Lysine + 0.25 L-Methionine + 0.5 L-Phenylalanine + 0.25 L-Proline + 0.5 L-Serine + 0.5 L-Threonine + 0.05 L-Tryptophan + 0.25 L-Tyrosine + 0.5 L-Valine + H2O + 20 ATP → Protein biosynthesis + 20 ADP + 20 Phosphate | cytosol | - | - | -
Biomass Reaction | 0.4 Protein biosynthesis + 0.15 RNA transcription + 0.05 DNA replication + 0.05 Lipid + 0.2 Cell Wall polymer + 0.2 Cofactor Pool + 20 H2O + 20 ATP → Biomass + 20 ADP + 20 Phosphate | cytosol | - | - | -
biotin carboxylase | H2CO3 + Holo-[carboxylase] + ATP ⇌ Carboxybiotin-carboxyl-carrier protein + ADP + Phosphate + H+ | cytosol | 6.3.4.14 | car:cauri_0590 or car:cauri_0555 | -
acetyl-CoA:phosphinothricin N-acetyltransferase | L-2-Amino-4-(hydroxymethylphosphinyl)butanoate + Acetyl-CoA ⇌ N-Acetylphinothricin + CoA + H+ | cytosol | 2.3.1.183 | saly:E8E00_06170 or rbs:RHODOSMS8_00830 or strd:NI25_22705 | -
CTP:tRNA cytidylyltransferase | CTP + tRNA with a 3' cytidine ⇌ tRNA with a 3' CC + PPi + H+ | cytosol | 2.7.7.72 | chu:CHU_2535 or nst:Nstercoris_01265 | -
ATP:tRNA adenylyltransferase | tRNA with a 3' CC + ATP ⇌ tRNA with a 3' CCA end + PPi + H+ | cytosol | 2.7.7.72 | chu:CHU_2535 or nst:Nstercoris_01265 | -
Histidinol dehydrogenase | H2O + 2 NAD + L-Histidinol ⇌ 2 NADH + 3 H+ + L-Histidine | cytosol | 1.1.1.23 | car:cauri_1625 | -
N-Acetylmuramoyl-Ala amidohydrolase | N-Acetylmuramoyl-Ala + H2O ⇌ N-Acetyl-D-muramoate + L-Alanine | cytosol | 3.5.1.28 | dpm:FNV33_04275 or roc:HF520_02550 or micg:GJV80_20440 or car:cauri_2532 or ain:Acin_1215 or car:cauri_1972 or lys:LBYS11_15145 | -
3'(2'),5'-BISPHOSPHATE-NUCLEOTIDASE-RXN | Adenosine 3-5-bisphosphate + H2O → Phosphate + AMP | cytosol | 3.1.3.7 | car:cauri_1528 or car:cauri_0793 or kst:KSMBR1_2007 or dal:Dalk_2742 | -
Alpha-Amylase, Amy3, Putative / 1,4-Alpha-D-Glucan Glucanohydrolase, Putative | Starch ⇌ Dextrin | cytosol | 3.2.1.1 | car:cauri_0565 | -
Atp:L-Selenomethione S-Adenosyltransferase | H2O + ATP + Selenomethionine ⇌ Se-Adenosylselenomethionine + Phosphate + PPi + H+ | cytosol | 2.5.1.6 | car:cauri_1185 | -
Pled | 2 GTP ⇌ cdiGMP + 2 PPi + 2 H+ | cytosol | 2.7.7.65 | pace:A6070_10080 or pcay:FRD00_14370 or rbs:RHODOSMS8_01342 or pzu:PHZ_c1310 | -
2-dehydro-L-idonate:NADP+ 5-oxidoreductase | 2-Dehydro-D-galactonate + NADP ⇌ 2,5-diketo-D-gluconate + NADPH + H+ | cytosol | 1.1.1.274 | car:cauri_0769 or car:cauri_2029 | -
Fructokinase | ATP + D-Fructose ⇌ ADP + H+ + D-fructose-6-phosphate | cytosol | 2.7.1.1, 2.7.1.4 | car:cauri_0401 | -
[enzyme]-S-sulfanylcysteine:tRNA-uridine sulfurtransferase(ATP-hydrolysing) | tRNA uridine + C15812 + ATP ⇌ tRNA containing s2U + C15811 + PPi + AMP | cytosol | 2.8.1.4 | car:cauri_1096 | -
tRNA-guanine:queuine tRNA-ribosyltransferase | Base Q + tRNA guanine ⇌ tRNA queuine + Guanine | cytosol | 2.4.2.29 | car:cauri_0157 | -
(S)-2-Acetolactate pyruvate-lyase (carboxylating) | 2-Hydroxyethyl-ThPP + Pyruvate ⇌ TPP + (2S)-2-hydroxy-2-methyl-3-oxobutanoate | cytosol | 2.2.1.6 | car:cauri_1131 or car:cauri_0652 or car:cauri_1130 | -
(S)-2-Aceto-2-hydroxybutanoate pyruvate-lyase (carboxylating) | 2-Oxobutyrate + 2-Hydroxyethyl-ThPP ⇌ TPP + 2-Aceto-2-hydroxybutanoate | cytosol | 2.2.1.6 | car:cauri_1131 or car:cauri_0652 or car:cauri_1130 | -
2-Acetolactate pyruvate-lyase (carboxylating) | Pyruvate + 2-Hydroxyethyl-ThPP ⇌ TPP + ALCTT | cytosol | 2.2.1.6 | car:cauri_1131 or car:cauri_0652 or car:cauri_1130 | -
ATP:N-acetyl-D-glucosamine 1-phosphotransferase | N-Acetyl-beta-D-glucosamine + ATP ⇌ 2-acetamido-2-deoxy-1-O-phosphonato-alpha-D-glucopyranose + ADP + H+ | cytosol | 2.7.1.162 | mbas:ALGA_0544 | -
Protein N6 Octanoyl Lysine Sulfur Sulfurtransferase | 2 S + S-Adenosyl-L-methionine + Protein N6-(octanoyl)lysine ⇌ 5'-Deoxyadenosine + Protein N6-(lipoyl)lysine + L-Methionine + H+ | cytosol | - | car:cauri_1717 | -
2-Methyl-3-oxopropanoate:NAD+ oxidoreductase (CoA-propanoylating) | 3-Oxo-2-methylpropanoate + NAD + CoA ⇌ NADH + CO2 + Propionyl-CoA | cytosol | 1.2.1.27 | car:cauri_0878 | -
Udp-N-Acetyl-D-Galactosamine:D-Glucuronyl-N-Acetyl-1,3-Beta-D-Galactosaminylproteoglycan Beta-1,4-N-Acetylgalactosaminyltransferase | D-Glucuronyl-N-acetyl-1,3-beta-D-galactosaminylproteoglycan + UDP-N-acetyl-D-galactosamine ⇌ N-Acetyl-beta-D-galactosaminyl-1,4-beta-D-glucuronyl-N-acetyl-1,3- beta-D-galactosaminylproteoglycan + UDP | cytosol | 2.4.1.175 | this:HZT40_01845 | -
Aconitate Hydratase, Glyoxysome | Citrate ⇌ Isocitrate | cytosol | 4.2.1.3 | car:cauri_1236 | -
UDP-glucose:ditrans,octacis-undecaprenyl-phosphate glucose phosphotransferase | (2Z,6Z,10Z,14Z,18Z,22Z,26Z,30Z,34E,38E)-3,7,11,15,19,23,27,31,35,39,43-undecamethyltetratetraconta-2,6,10,14,18,22,26,30,34,38,42-undecaen-1-yl phosphate + UDP-glucose ⇌ alpha-D-Glucopyranosyl-diphospho-ditrans,octacis-undecaprenol + UMP | cytosol | 2.7.8.31 | bbet:F8237_29140 | -
Methanol Hydrogen Peroxide Oxidoreductase | Methanol + H2O2 → Formaldehyde + 2 H2O | cytosol | 1.11.1.21, 1.11.1.6, 1.11.1.7 | rsa:RSal33209_0845 or mfz:AOB57_009725 or car:cauri_0194 | -
Acyl-CoA:methylmalonyl-CoA C-acyltransferase (decarboxylating, oxoacyl- and enoyl-reducing) | L-methylmalonyl-CoA + NADPH + 4 H+ + Acyl-CoA ⇌ Multi-methyl-branched acyl-CoA + H2O + NADP + CoA + CO2 | cytosol | 2.3.1.111 | mshg:MSG_01621 | -
precorrin-6Y C5,15-methyltransferase (decarboxylating) | Cobalt-precorrin 6B + 2 S-Adenosyl-L-methionine ⇌ Cobalt-precorrin 8 + CO2 + 2 S-Adenosyl-homocysteine + H+ | cytosol | 2.1.1.132 | yca:F0T03_13930 | -
Malate Oxidase | O2 + L-Malate → H2O2 + Oxaloacetate | cytosol | 1.1.3.3 | car:cauri_1541 | -
Cytochrome C Oxidase | O2 + 4 H+ + 4 Cytochrome c2+ ⇌ 2 H2O + 4 Cytochrome c3+ | cytosol | 1.7.2.1, 1.9.3.1 | car:cauri_2108 or car:cauri_1699 or car:cauri_1701 | -
4-(phosphonooxy)threonine:NAD oxidoreductase | NAD + 4-(Phosphonooxy)-threonine → NADH + CO2 + 3-Amino-2-oxopropyl phosphate | cytosol | 1.1.1.262 | rhj:HZY79_12550 | -
Reduced-Riboflavin:Nad+ Oxidoreductase | NADH + 2 H+ + Riboflavin ⇌ Reduced riboflavin + NAD | cytosol | 1.5.1.30, 1.5.1.41 | lga:LGAS_1750 | -
Fadh2:Nad+ Oxidoreductase | NADH + FAD + H+ ⇌ NAD + FADH2 | cytosol | 1.5.1.37 | lga:LGAS_1750 | -
NADH:(quinone-acceptor) oxidoreductase | Vitamin K + NADH + H+ ⇌ Reduced Vitamin K + NAD | cytosol | 1.6.5.2 | pact:CA264_10595 | -
UDP-N-acetyl-D-glucosamine:protein-O-beta-N-acetyl-D-glucosaminyl transferase | [Protein]-L-serine + UDP-N-acetylglucosamine ⇌ [Protein]-3-O-(N-acetyl-D-glucosaminyl)-L-serine + UDP | cytosol | 2.4.1.255 | cyp:PCC8801_3267 | -
dTDPglucose 4-epimerase | dTDPglucose ⇌ dTDP-galactose | cytosol | 5.1.3.2 | car:cauri_1463 | -
Plastoquinol:oxidized-plastocyanin oxidoreductase | Plastoquinol-9 + 2 Oxidized plastocyanin ⇌ Plastoquinone A + 2 Reduced plastocyanin + 2 H+ | cytosol | 1.10.9.1 | ami:Amir_5207 | -
Plastoquinol:oxidized-plastocyanin oxidoreductase | Plastoquinol-1 + 2 Oxidized plastocyanin ⇌ Plastoquinone-1 + 2 H+ + 2 Reduced plastocyanin | cytosol | 1.10.9.1 | ami:Amir_5207 | -
Geranylgeranyl Reductase | Geranylgeranyl diphosphate + NADPH + 5 H+ ⇌ NADP + Phytyl diphosphate | cytosol | - | hha:Hhal_1602 | -
glutathione-disulfide reductase | NADH + H+ + Oxidized glutathione ⇌ NAD + 2 GSH | cytosol | 1.8.1.7 | pset:THL1_2505 | -
2-Propyn-1-al:NAD+ oxidoreductase | 2-Propyn-1-al + H2O + NAD ⇌ Propynoate + NADH + 2 H+ | cytosol | 1.2.1.3 | bme:BMEII0141 | -
Os03g0599800 protein | UDP-L-arabinofuranose ⇌ UDP-L-arabinose | cytosol | 5.4.99.30 | car:cauri_2382 | -
rxn03282 | 5beta-Cholestane-3alpha,7alpha,26-triol + NAD ⇌ NADH + H+ + 3alpha,7alpha-Dihydroxy-5beta-cholestan-26-al | cytosol | 1.1.1.1 | car:cauri_0635 | -
3alpha,7alpha-Dihydroxy-5beta-cholestan-26-al:NAD+ oxidoreductase | 3alpha,7alpha-Dihydroxy-5beta-cholestan-26-al + H2O + NAD ⇌ 3alpha,7alpha-Dihydroxy-5beta-cholestanate + NADH + 2 H+ | cytosol | 1.2.1.3 | bme:BMEII0141 | -
Glucose 6-Phosphate Dehydrogenase (G6P-A) | NADP + 6-O-phosphonato-alpha-D-glucopyranose ⇌ NADPH + H+ + 6-phospho-D-glucono-1-5-lactone | cytosol | 1.1.1.49 | car:cauri_1206 | -
Acylphosphatase | H2O + 1,3-Bisphospho-D-glycerate → Phosphate + H+ + 3-Phosphoglycerate | cytosol | 3.6.1.7 | car:cauri_1600 | -
Udp Glucose Nad 6 Oxidoreductase | H2O + NAD + UDP-glucose → NADH + 4 H+ + UDPglucuronate | cytosol | - | car:cauri_2345 | -
Alpha-D-Glucuronate:N-Acetyl-Beta-D-Galactosaminyl-(1->4)-Beta-D-Glucuronosyl-Proteoglycan 3-Beta-Glucuronosyltransferase | N-Acetyl-beta-D-galactosaminyl-(1->4)-beta-D- glucuronosylproteoglycan + UDPglucuronate ⇌ beta-D-Glucuronosyl-(1->3)-N-acetyl-beta-D-galactosaminyl-(1->4)- beta-D-glucuronosylproteoglycan + UDP | cytosol | 2.4.1.226 | this:HZT40_01845 | -
R05617_c | 14 Farnesylfarnesylgeraniol + 37 1-4-Dihydroxy-2-naphthoate ⇌ 27 CO2 + 14 PPi + 135 H+ + 47 2dmmq7 | cytosol | - | car:cauri_0330 | -
Dolichyl-phosphate-D-mannose:protein O-D-mannosyltransferase | Protein serine + Dolichyl phosphate D-mannose ⇌ O-D-Mannosylprotein + H+ + Dolichyl phosphate | cytosol | 2.4.1.109 | car:cauri_0841 | -
Cyanoglycoside glucohydrolase | Cyanoglycoside + H2O ⇌ Cyanohydrin + D-Glucose | cytosol | 3.2.1.21 | mfol:DXT68_14260 | -
palmitoyl-UDP-glucosyltransferase (monoglucosyl) | 1,2-Diacyl-sn-glycerol dihexadecanoyl + UDP-glucose ⇌ Monoglucosyl-1,2 dipalmitoylglycerol + UDP | cytosol | - | - | -
Lipid composition | 0.005 Diglucosyl-1,2 dipalmitoylglycerol + 0.005 Phosphatidylglycerophosphate ditetradecanoyl + 0.005 Phosphatidylglycerophosphate dihexadecanoyl + 0.005 Phosphatidylglycerol dioctadecanoyl + 0.005 Diglucosyl-1,2 dimyristoylglycerol + 0.005 Monoglucosyl-1,2 dipalmitoylglycerol + 0.005 Monoglucosyl-1,2 dimyristoylglycerol → Lipid | cytosol | - | - | -
palmitoyl-UDP-glucosyltransferase (diglucosyl) | UDP-glucose + Monoglucosyl-1,2 dipalmitoylglycerol ⇌ UDP + Diglucosyl-1,2 dipalmitoylglycerol | cytosol | - | - | -
Cofactor Pool | 0.005 Mn2+ + 0.005 Na+ + 0.005 Ca2+ + 0.005 K+ + 0.005 BIOT + 0.005 PAN + 0.005 Pyridoxol + 0.005 Folate + 0.005 Nicotinamide + 0.005 ABEE + 0.005 Riboflavin + 0.005 Thiamin + 0.005 Co2+ + 0.005 Mg + 0.005 Fe2+ + 0.005 Cl- + 0.005 Acetyl-CoA + 0.0005 CoA + 0.0005 FAD + 0.005 NAD + 0.005 NADH + 0.005 NADP + 0.005 NADPH + 0.005 ATP + 0.005 ADP + 0.5 Phosphate + 0.005 PPi + 0.005 GTP + 0.005 GDP → Cofactor Pool | cytosol | - | - | -
L-Arginine,NADPH:oxygen oxidoreductase (nitric-oxide-forming) | NADPH + 3 O2 + 2 L-Arginine → 2 H2O + NADP + H+ + 2 Citrulline + 2 NO | cytosol | 1.14.13.39 | - | -
nitric oxide, NAD(P)H2:oxygen oxidoreductase | NADH + 2 O2 + 2 NO → 2 Nitrate + NAD + H+ | cytosol | 1.14.12.17 | - | -
DNA replication | dATP + 0.5 dCTP + TTP + 0.5 dGTP + 4 ATP + H2O → DNA replication + 4 ADP + 4 Phosphate + PPi | cytosol | - | - | -
Teichoic acid biosynthesis | N-Acetyl-beta-D-mannosaminyl-1,4-N-acetyl-D- glucosaminyldiphosphoundecaprenol + CDPglycerol → CMP + Teichoic acid | cytosol | - | - | -
Gram positive cell wall biosynthesis | 0.05 Teichoic acid + 1.5 generic peptidoglycan (mass) → Cell Wall polymer | cytosol | - | - | -
Peptidoglycan synthesis | Undecaprenyl-diphospho-N-acetylmuramoyl-(N-acetylglucosamine)-L-alanyl-gamma-D-glutamyl-L-lysyl-D-alanyl-D-alanine + Undecaprenyl-diphospho-N-acetylmuramoyl--N-acetylglucosamine-L-ala-D-glu-meso-2-6-diaminopimeloyl-D-ala-D-ala + 4 ATP + H2O → generic peptidoglycan (mass) + Bactoprenyl diphosphate + 0.5 D-Alanine + 4 ADP + 4 Phosphate | cytosol | - | - | -
RNA transcription | 0.5 CTP + 0.5 UTP + 2 ATP + 0.5 GTP + H2O → RNA transcription + 2 ADP + 2 Phosphate + PPi | cytosol | - | - | -
alcohol dehydrogenase [NAD(P)+] | NADP + H+ + Fenchyl alcohol ⇌ NADPH + (R)-(+)-Citronellal | cytosol | 1.1.1.71 | - | -
Aldehyde Dehydrogenase [Nad(P)+] | (R)-(+)-Citronellal + H2O + NAD ⇌ Decanoate + NADH | cytosol | 1.2.1.5 | - | -
Sodium Pump | 2 K+ [extracellular] + H2O [extracellular] + ATP [cytosol] + 3 Na+ [extracellular] ⇌ ADP [cytosol] + Phosphate [cytosol] + H+ [cytosol] + 2 K+ [cytosol] + 3 Na+ [cytosol] | several | 3.6.3.9, 7.2.2.l | - | -
diacylglycerol kinase (n-C16:0) | ATP + 1,2-Diacyl-sn-glycerol dihexadecanoyl ⇌ ADP + 1,2-dihexadecanoyl-sn-glycerol 3-phosphate | cytosol | 2.7.1.107 | - | -
Phospholipase A1 (phosphatidate, n-C16:0) (periplasm) | 1,2-dihexadecanoyl-sn-glycerol 3-phosphate + H2O ⇌ H+ + Palmitate + 2-hexadecanoyl-sn-glycerol 3-phosphate | cytosol | 3.1.1.32 | - | -
Lysophospholipase L2 (2-acylglycerophosphotidate, n-C16:0) | 2-hexadecanoyl-sn-glycerol 3-phosphate + H2O ⇌ 2 H+ + Glycerol-3-phosphate + Palmitate | cytosol | 3.1.1.5 | - | -
Phosphatidylglycerol synthase (n-C14:0) | CDP-1,2-ditetradecanoylglycerol + Glycerol-3-phosphate ⇌ Phosphatidylglycerophosphate ditetradecanoyl + CMP | cytosol | 2.7.8.5 | - | -
Lysophospholipase L1 (2-acylglycerophosphotidate, n-C18:0) (periplasm) | 1-octadecanoyl-sn-glycerol 3-phosphate + H2O ⇌ ocdca + H+ + Glycerol-3-phosphate | cytosol | 3.1.1.5 | - | -
Phosphatidylglycerol synthase (n-C16:0) | CDP-1,2-dihexadecanoylglycerol + Glycerol-3-phosphate ⇌ Phosphatidylglycerophosphate dihexadecanoyl + CMP | cytosol | 2.7.8.5 | - | -
glycerol-3-phosphate acyltransferase (C14:0) | Glycerol-3-phosphate + Myristoyl-ACP ⇌ ACP + 1-tetradecanoyl-sn-glycerol 3-phosphate | cytosol | 2.3.1.15 | - | -
1-tetradecanoyl-sn-glycerol 3-phosphate O-acyltransferase (n-C14:0) | 1-tetradecanoyl-sn-glycerol 3-phosphate + H+ + Myristoyl-ACP ⇌ 1,2-ditetradecanoyl-sn-glycerol 3-phosphate + ACP | cytosol | 2.3.1.51 | - | -
CDP-Diacylglycerol pyrophostatase (n-C14:0) | CDP-1,2-ditetradecanoylglycerol + H2O ⇌ CMP + H+ + 1,2-ditetradecanoyl-sn-glycerol 3-phosphate | cytosol | 3.6.1.26 | - | -
diacylglycerol kinase (n-C14:0) | ATP + 1,2-Diacyl-sn-glycerol ditetradecanoyl ⇌ ADP + 1,2-ditetradecanoyl-sn-glycerol 3-phosphate | cytosol | 2.7.1.107 | - | -
Phospholipase A2 (phosphatidate, n-C18:0) (periplasm) | 1,2-dioctadecanoyl-sn-glycerol 3-phosphate + H2O ⇌ 2 H+ + ocdca + 1-octadecanoyl-sn-glycerol 3-phosphate | cytosol | 3.1.1.4 | - | -
CDP-diacylglycerol synthetase (n-C16:0) | CTP + 1,2-dihexadecanoyl-sn-glycerol 3-phosphate ⇌ PPi + H+ + CDP-1,2-dihexadecanoylglycerol | cytosol | 2.7.7.41 | - | -
B-Ketoacyl Synthetase (Octadecanoate) | 16 NADPH + Acetyl-CoA + 23 H+ + 8 Malonyl-CoA → 7 H2O + 16 NADP + 9 CoA + 8 CO2 + ocdca | cytosol | - | - | -
myristoyl-UDP-glucosyltransferase (monoglucosyl) | 1,2-Diacyl-sn-glycerol ditetradecanoyl + UDP-glucose ⇌ UDP + Monoglucosyl-1,2 dimyristoylglycerol | cytosol | - | - | -
myristoyl-UDP-glucosyltransferase (diglucosyl) | Monoglucosyl-1,2 dimyristoylglycerol + UDP-glucose ⇌ Diglucosyl-1,2 dimyristoylglycerol + UDP | cytosol | - | - | -
Fatty acid oxidation (octadecanoate) | 8 NADH + PPi + AMP + 9 Acetyl-CoA + 9 H+ + 8 FADH2 → 8 H2O + ATP + 8 NAD + 9 CoA + 8 FAD + ocdca | cytosol | - | - | -
Fatty acid oxidation (n-C16:0) | 7 NADH + PPi + AMP + 8 Acetyl-CoA + 8 H+ + 7 FADH2 → 7 H2O + ATP + 7 NAD + 8 CoA + 7 FAD + Palmitate | cytosol | - | - | -
Hydrogen-sulfide:ferredoxin oxidoreductase | 7 H+ + Selenite + 6 Reducedferredoxin ⇌ 3 H2O + Selenide + 6 Oxidizedferredoxin | cytosol | 1.8.7.1 | car:cauri_0665 | -
hydrogen:NAD+, ferredoxin oxidoreductase | NAD + 2 Oxidizedferredoxin + 2 H2 ⇌ NADH + 3 H+ + 2 Reducedferredoxin | cytosol | 1.12.1.4 | - | -
Zeta Carotene Hydrogen Donor Oxygen Oxidoreductase | Neurosporene + H2 → zeta-Carotene | cytosol | - | aau:AAur_0318 | -
RXN-11281 | neryl cation ⇌ alpha-terpinyl cation + H2 | cytosol | - | - | -
RXN-11289 | Isopentenyldiphosphate + DMAPP + H2 ⇌ PPi + 4 H+ + neryl diphosphate | cytosol | - | - | -
RXN-11280 | neryl diphosphate + 3 H+ ⇌ neryl cation + PPi | cytosol | - | - | -
RXN-11287 | alpha-terpinyl cation ⇌ H+ + (-)-beta-Phellandrene | cytosol | - | - | -
cardiolipin synthase (periplasmic, n-C18:0) | 2 Phosphatidylglycerol dioctadecanoyl ⇌ cardiolipin tetraoctadecanoyl + Glycerol | cytosol | - | - | -
cardiolipin hydrolase (periplasm, n-C18:0) | cardiolipin tetraoctadecanoyl + H2O ⇌ 1,2-dioctadecanoyl-sn-glycerol 3-phosphate + Phosphatidylglycerol dioctadecanoyl | cytosol | - | - | -

Genes: bbt:BBta_6984, brk:CWS35_01960, boi:BLM15_06860, alus:STSP2_01044, bob:GN304_01215, rpc:RPC_4017, xau:Xaut_1400, car:cauri_0254, asan:AWM72_02105, cthm:CFE_2278, mvq:MYVA_1393, car:cauri_2398, lagg:B0E33_10030, sesp:BN6_39490, car:cauri_2144, car:cauri_0513, car:cauri_0590, car:cauri_0555, saly:E8E00_06170, rbs:RHODOSMS8_00830, strd:NI25_22705, chu:CHU_2535, nst:Nstercoris_01265, car:cauri_1625, dpm:FNV33_04275, roc:HF520_02550, micg:GJV80_20440, car:cauri_2532, ain:Acin_1215, car:cauri_1972, lys:LBYS11_15145, car:cauri_1528, car:cauri_0793, kst:KSMBR1_2007, dal:Dalk_2742, car:cauri_0565, car:cauri_1185, pace:A6070_10080, pcay:FRD00_14370, rbs:RHODOSMS8_01342, pzu:PHZ_c1310, car:cauri_0769, car:cauri_2029, car:cauri_0401, car:cauri_1096, car:cauri_0157, car:cauri_1131, car:cauri_0652, car:cauri_1130, mbas:ALGA_0544, car:cauri_1717, car:cauri_0665, aau:AAur_0318, car:cauri_0878, this:HZT40_01845, car:cauri_1236, bbet:F8237_29140, car:cauri_2045, rsa:RSal33209_0845, mfz:AOB57_009725, car:cauri_0194, mshg:MSG_01621, yca:F0T03_13930, car:cauri_1541, car:cauri_2108, car:cauri_1699, car:cauri_1701, car:cauri_1750, rhj:HZY79_12550, lga:LGAS_1750, pact:CA264_10595, cyp:PCC8801_3267, car:cauri_1463, ami:Amir_5207, hha:Hhal_1602, pset:THL1_2505, bme:BMEII0141, bca:BCE_4901, car:cauri_2382, car:cauri_0635, car:cauri_1206, car:cauri_1600, car:cauri_2345, car:cauri_0330, car:cauri_0841, mfol:DXT68_14260